Cardiolipin Biosynthesis CL(i-12:0/a-13:0/i-13:0/a-17:0) (SMP0049575, PW050483)

Organism: Homo sapiens
Category: Disease

Summary
Cardiolipin (CL) is an important component of the inner mitochondrial membrane where it constitutes about 20% of the total lipid composition. It is essential for the optimal function of numerous enzymes that are involved in mitochondrial energy metabolism. (Wikipedia) Cardiolipin biosynthesis occurs mainly in the mitochondria, but there also exists an alternative synthesis route for CDP-diacylglycerol that takes place in the endoplasmic reticulum. This second route may supplement this pathway. All membrane-localized enzymes are coloured dark green in the image. First, dihydroxyacetone phosphate (or glycerone phosphate) from glycolysis is used by the cytosolic enzyme glycerol-3-phosphate dehydrogenase [NAD(+)] to synthesize sn-glycerol 3-phosphate. Second, the mitochondrial outer membrane enzyme glycerol-3-phosphate acyltransferase esterifies an acyl-group to the sn-1 position of sn-glycerol 3-phosphate to form 1-acyl-sn-glycerol 3-phosphate (lysophosphatidic acid or LPA). Third, the enzyme 1-acyl-sn-glycerol-3-phosphate acyltransferase converts LPA into phosphatidic acid (PA or 1,2-diacyl-sn-glycerol 3-phosphate) by esterifying an acyl-group to the sn-2 position of the glycerol backbone. PA is then transferred to the inner mitochondrial membrane to continue cardiolipin synthesis. Fourth, magnesium-dependent phosphatidate cytidylyltransferase catalyzes the conversion of PA into CDP-diacylglycerol. Fifth, CDP-diacylglycerol--glycerol-3-phosphate 3-phosphatidyltransferase synthesizes phosphatidylglycerophosphate (PGP). Sixth, phosphatidylglycerophosphatase and protein-tyrosine phosphatase dephosphorylates PGP to form phosphatidylglycerol (PG). Last, cardiolipin synthase catalyzes the synthesis of cardiolipin by transferring a phosphatidyl group from a second CDP-diacylglycerol to PG. It requires a divalent metal cation cofactor. Newly synthesized cardiolipins undergo remodeling, a process carried out by the enzyme tafazzin. A mutated tafazzin gene disrupts this post-synthetic remodeling and causes Barth syndrome (BTHS), an X-linked human disease (PMID: 16973164). BTHS patients seem to lack acyl specificity and consequently, many potential cardiolipin species can exist (PMID: 16226238).

Proteins
Phosphatidate cytidylyltransferase 2 (CDS2, O95674); Cardiolipin synthase (CRLS1, Q9UJA2); CDP-diacylglycerol--glycerol-3-phosphate 3-phosphatidyltransferase, mitochondrial (PGS1, Q32NB8); Glycerol-3-phosphate acyltransferase 1, mitochondrial (GPAM, Q9HCL2); Glycerol-3-phosphate dehydrogenase [NAD(+)], cytoplasmic (GPD1, P21695); Phosphatidylglycerophosphatase and protein-tyrosine phosphatase 1 (PTPMT1, Q8WUK0); 1-acyl-sn-glycerol-3-phosphate acyltransferase epsilon (AGPAT5, Q9NUQ2)

Metabolites
Anteisotridecanoyl-CoA; CDP-DG(i-12:0/a-13:0); CDP-DG(i-13:0/a-17:0); CL(i-12:0/a-13:0/i-13:0/a-17:0); Coenzyme A; Cytidine monophosphate; Cytidine triphosphate; Dihydroxyacetone phosphate; Glycerol 3-phosphate; Hydrogen Ion; Isododecanoyl-CoA; LPA(i-12:0/0:0); NAD; NADH; PA(i-12:0/a-13:0); PG(i-12:0/a-13:0); PGP(i-12:0/a-13:0); Phosphate; Pyrophosphate; Water

Steps
1. NADH + Dihydroxyacetone phosphate + Hydrogen Ion => NAD + Glycerol 3-phosphate; catalyst: Glycerol-3-phosphate dehydrogenase [NAD(+)], cytoplasmic (GPD1)
2. Isododecanoyl-CoA + Glycerol 3-phosphate => Coenzyme A + LPA(i-12:0/0:0); catalyst: Glycerol-3-phosphate acyltransferase 1, mitochondrial (GPAM)
3. LPA(i-12:0/0:0) + Anteisotridecanoyl-CoA => Coenzyme A + PA(i-12:0/a-13:0); catalyst: 1-acyl-sn-glycerol-3-phosphate acyltransferase epsilon (AGPAT5)
4. Cytidine triphosphate + PA(i-12:0/a-13:0) => CDP-DG(i-12:0/a-13:0) + Pyrophosphate; catalyst: Phosphatidate cytidylyltransferase 2 (CDS2); EC 2.7.7.41
5. CDP-DG(i-12:0/a-13:0) + Glycerol 3-phosphate => Cytidine monophosphate + PGP(i-12:0/a-13:0); catalyst: CDP-diacylglycerol--glycerol-3-phosphate 3-phosphatidyltransferase, mitochondrial (PGS1); EC 2.7.8.5
6. Water + PGP(i-12:0/a-13:0) => PG(i-12:0/a-13:0) + Phosphate; catalyst: Phosphatidylglycerophosphatase and protein-tyrosine phosphatase 1 (PTPMT1)
7. CDP-DG(i-13:0/a-17:0) + PG(i-12:0/a-13:0) => CL(i-12:0/a-13:0/i-13:0/a-17:0) + Cytidine monophosphate; catalyst: Cardiolipin synthase (CRLS1)

Linked pathways
Glycolysis via Dihydroxyacetone phosphate

References
PMID 16678169, PMID 21173190, PMID 22409430, PMID 18238778, PMID 16460752, PMID 24549054, PMID 7772607, PMID 14702039, PMID 17974005